# Microbial metabolism in diverse environments - Thalassotalea psychrophila (part 1 of 2)
KEGG pathway tpsy01120
Organism: Thalassotalea psychrophila (Prokaryotes > Bacteria > other Gammaproteobacteria > Thalassotalea)
Derived from the reference map by orthology, which does not show that the pathway is active here.
Only part of this genome's gene assignments is listed here.
Class: Pathway map

## Pentose phosphate pathway (Pentose phosphate cycle) (module M00004, complete in this genome)
Step 1: beta-D-Glucose 6-phosphate <=> D-Glucono-1,5-lactone 6-phosphate. beta-D-Glucose 6-phosphate + NADP+ <=> D-Glucono-1,5-lactone 6-phosphate + NADPH + H+ (R02736, EC 1.1.1.363, 1.1.1.49). Catalysed by glucose-6-phosphate 1-dehydrogenase: zwf (RGQ13_09990). Alternatively: beta-D-Glucose 6-phosphate + NAD+ <=> D-Glucono-1,5-lactone 6-phosphate + NADH + H+ (R10907, EC 1.1.1.363). Catalysed by glucose-6-phosphate 1-dehydrogenase: zwf.
Step 2: D-Glucono-1,5-lactone 6-phosphate <=> 6-Phospho-D-gluconate. D-Glucono-1,5-lactone 6-phosphate + H2O <=> 6-Phospho-D-gluconate (R02035, EC 3.1.1.31). Catalysed by 6-phosphogluconolactonase: pgl (RGQ13_09995).
Step 3: 6-Phospho-D-gluconate <=> D-Ribulose 5-phosphate. 6-Phospho-D-gluconate + NADP+ <=> D-Ribulose 5-phosphate + CO2 + NADPH + H+ (R01528, EC 1.1.1.44). Catalysed by 6-phosphogluconate dehydrogenase: gndA (RGQ13_10020). Alternatively: 6-Phospho-D-gluconate + NAD+ <=> D-Ribulose 5-phosphate + CO2 + NADH + H+ (R10221, EC 1.1.1.343). Catalysed by 6-phosphogluconate dehydrogenase: gndA.
Step 4: D-Ribulose 5-phosphate <=> D-Xylulose 5-phosphate (R01529, EC 5.1.3.1). Catalysed by ribulose-phosphate 3-epimerase: rpe (RGQ13_18350).
Step 5: From the product of step 3: D-Ribulose 5-phosphate <=> D-Ribose 5-phosphate. D-Ribose 5-phosphate <=> D-Ribulose 5-phosphate (R01056, EC 5.3.1.6). Catalysed by ribose 5-phosphate isomerase A: rpiA (RGQ13_04460).
Step 6: D-Ribose 5-phosphate + D-Xylulose 5-phosphate <=> Sedoheptulose 7-phosphate + D-Glyceraldehyde 3-phosphate. Sedoheptulose 7-phosphate + D-Glyceraldehyde 3-phosphate <=> D-Ribose 5-phosphate + D-Xylulose 5-phosphate (R01641, EC 2.2.1.1). Catalysed by transketolase: tkt (RGQ13_02985), tkt (RGQ13_13465).
Step 7: Sedoheptulose 7-phosphate + D-Glyceraldehyde 3-phosphate <=> D-Erythrose 4-phosphate + D-Fructose 6-phosphate (R08575, EC 2.2.1.2). Catalysed by transaldolase: tal (RGQ13_15420).
Step 8: D-Erythrose 4-phosphate + D-Xylulose 5-phosphate <=> D-Fructose 6-phosphate + D-Glyceraldehyde 3-phosphate. D-Fructose 6-phosphate + D-Glyceraldehyde 3-phosphate <=> D-Erythrose 4-phosphate + D-Xylulose 5-phosphate (R01067, EC 2.2.1.1). Catalysed by transketolase: tkt.
Step 9: D-Fructose 6-phosphate <=> alpha-D-Glucose 6-phosphate. alpha-D-Glucose 6-phosphate <=> D-Fructose 6-phosphate (R13199, EC 5.3.1.9). Catalysed by glucose-6-phosphate isomerase: pgi (RGQ13_02980), pgi (RGQ13_13130), pgi (RGQ13_14265).
Step 10: alpha-D-Glucose 6-phosphate <=> beta-D-Glucose 6-phosphate (R02739, EC 5.1.3.15, 5.3.1.9). Catalysed by glucose-6-phosphate 1-epimerase: RGQ13_04870; glucose-6-phosphate isomerase: pgi.

## Methylcitrate cycle (module M00982, complete in this genome)
Step 1: Oxaloacetate + Propanoyl-CoA <=> 2-Methylcitrate. 2-Methylcitrate + CoA <=> Propanoyl-CoA + Oxaloacetate + H2O (R00931, EC 2.3.3.5). Catalysed by 2-methylcitrate synthase: prpC (RGQ13_11895).
Step 2: 2-Methylcitrate <=> 2-Methyl-trans-aconitate. 2-Methylcitrate <=> 2-Methyl-trans-aconitate + H2O (R11263, EC 4.2.1.117). Catalysed by 2-methylcitrate dehydratase (2-methyl-trans-aconitate forming): acnD (RGQ13_11890).
Step 3: 2-Methyl-trans-aconitate <=> (Z)-But-2-ene-1,2,3-tricarboxylate (R11264, EC 5.3.3.-). Catalysed by 2-methylaconitate isomerase: prpF (RGQ13_11885).
Step 4: (Z)-But-2-ene-1,2,3-tricarboxylate <=> (2S,3R)-3-Hydroxybutane-1,2,3-tricarboxylate. (2S,3R)-3-Hydroxybutane-1,2,3-tricarboxylate <=> (Z)-But-2-ene-1,2,3-tricarboxylate + H2O (R04425, EC 4.2.1.99). Catalysed by aconitate hydratase 2 / 2-methylisocitrate dehydratase: acnB (RGQ13_03205).
Step 5: (2S,3R)-3-Hydroxybutane-1,2,3-tricarboxylate <=> Succinate. (2S,3R)-3-Hydroxybutane-1,2,3-tricarboxylate <=> Pyruvate + Succinate (R00409, EC 4.1.3.30). Catalysed by methylisocitrate lyase: prpB (RGQ13_11900).
Step 6: Succinate <=> Fumarate. Quinone + Succinate <=> Hydroquinone + Fumarate (R02164, EC 1.3.5.1). Catalysed by succinate dehydrogenase flavoprotein subunit: sdhA (RGQ13_11245); succinate dehydrogenase iron-sulfur subunit: RGQ13_11240; succinate dehydrogenase cytochrome b subunit: sdhC (RGQ13_11255); succinate dehydrogenase membrane anchor subunit: sdhD (RGQ13_11250).
Step 7: Fumarate <=> (S)-Malate. (S)-Malate <=> Fumarate + H2O (R01082, EC 4.2.1.2). Catalysed by fumarate hydratase, class I: RGQ13_12665.
Step 8: (S)-Malate <=> Oxaloacetate. (S)-Malate + NAD+ <=> Oxaloacetate + NADH + H+ (R00342, EC 1.1.1.37). Catalysed by malate dehydrogenase: mdh (RGQ13_16070).

## Denitrification, nitrate => nitrogen (module M00529, complete in this genome)
Step 1: Nitrate <=> Nitrite. Nitrite + Acceptor + H2O <=> Nitrate + Reduced acceptor (R00798, EC 1.7.99.-). Catalysed by nitrate reductase (cytochrome): napA (RGQ13_15470).
- Alternative to step 1: Nitrate => Nitrite. 2 Ferrocytochrome + Nitrate <=> 2 Ferricytochrome + Nitrite + H2O (R03071, EC 1.9.6.1). Catalysed by nitrate reductase (cytochrome): napA.
Step 2: Nitrite <=> Nitric oxide. Nitric oxide + H2O + Ferricytochrome c <=> Nitrite + Ferrocytochrome c + H+ (R00783, EC 1.7.2.1). Catalysed by nitrite reductase (NO-forming) / hydroxylamine reductase: RGQ13_01220. Alternatively: Nitric oxide + H2O + Oxidized azurin <=> Nitrite + Reduced azurin + H+ (R00785, EC 1.7.2.1). Catalysed by nitrite reductase (NO-forming) / hydroxylamine reductase: RGQ13_01220.
Step 3: Nitric oxide <=> Nitrous oxide. 2 Nitric oxide + 2 Ferrocytochrome c + 2 H+ <=> Nitrous oxide + 2 Ferricytochrome c + H2O (R00294, EC 1.7.2.5). Catalysed by nitric oxide reductase subunit B: RGQ13_01200.
Step 4: Nitrous oxide <=> Nitrogen. Nitrogen + 2 Ferricytochrome c + H2O <=> Nitrous oxide + 2 Ferrocytochrome c + 2 H+ (R02804, EC 1.7.2.4). Catalysed by nitrous-oxide reductase: nosZ (RGQ13_17010).

## Entner-Doudoroff pathway, glucose-6P => glyceraldehyde-3P + pyruvate (module M00008, complete in this genome)
Step 1: beta-D-Glucose 6-phosphate <=> D-Glucono-1,5-lactone 6-phosphate. Reaction R02736 (zwf), as in step 1 of module M00004.
Step 2: D-Glucono-1,5-lactone 6-phosphate <=> 6-Phospho-D-gluconate. Reaction R02035 (pgl), as in step 2 of module M00004.
Step 3: 6-Phospho-D-gluconate <=> 2-Dehydro-3-deoxy-6-phospho-D-gluconate. 6-Phospho-D-gluconate <=> 2-Dehydro-3-deoxy-6-phospho-D-gluconate + H2O (R02036, EC 4.2.1.12). Catalysed by phosphogluconate dehydratase: edd (RGQ13_10000).
Step 4: 2-Dehydro-3-deoxy-6-phospho-D-gluconate <=> D-Glyceraldehyde 3-phosphate + Pyruvate (R05605, EC 4.1.2.14). Catalysed by 2-dehydro-3-deoxyphosphogluconate aldolase / (4S)-4-hydroxy-2-oxoglutarate aldolase: RGQ13_10010.

## Assimilatory sulfate reduction, sulfate => H2S (module M00176, complete in this genome)
Step 1: Sulfate <=> Adenylyl sulfate. ATP + Sulfate <=> Diphosphate + Adenylyl sulfate (R00529, EC 2.7.7.4). Catalysed by sulfate adenylyltransferase subunit 1: cysN (RGQ13_13975); sulfate adenylyltransferase subunit 2: cysD (RGQ13_13980).
Step 2: Adenylyl sulfate <=> 3'-Phosphoadenylyl sulfate. ATP + Adenylyl sulfate <=> ADP + 3'-Phosphoadenylyl sulfate (R00509, EC 2.7.1.25). Catalysed by adenylylsulfate kinase: cysC (RGQ13_13965).
Step 3: 3'-Phosphoadenylyl sulfate <=> Sulfite. Thioredoxin + 3'-Phosphoadenylyl sulfate <=> Thioredoxin disulfide + Sulfite + Adenosine 3',5'-bisphosphate (R02021, EC 1.8.4.8). Catalysed by phosphoadenosine phosphosulfate reductase: RGQ13_16460.
Step 4: Sulfite <=> Hydrogen sulfide. Hydrogen sulfide + 3 NADP+ + 3 H2O <=> Sulfite + 3 NADPH + 3 H+ (R00858, EC 1.8.1.2). Catalysed by sulfite reductase (NADPH) flavoprotein alpha-component: RGQ13_16470; sulfite reductase (NADPH) hemoprotein beta-component: cysI (RGQ13_16465).

## Phosphate acetyltransferase-acetate kinase pathway, acetyl-CoA => acetate (module M00579, complete in this genome)
Step 1: Acetyl-CoA <=> Acetyl phosphate. Acetyl-CoA + Orthophosphate <=> CoA + Acetyl phosphate (R00230, EC 2.3.1.8). Catalysed by phosphate acetyltransferase: pta (RGQ13_07275).
Step 2: Acetyl phosphate <=> Acetate. ATP + Acetate <=> ADP + Acetyl phosphate (R00315, EC 2.7.2.1). Catalysed by acetate kinase: RGQ13_07270.

## Reductive pentose phosphate cycle (Calvin cycle) (module M00165, partly present)
Step 1: CO2 + D-Ribulose 1,5-bisphosphate <=> 3-Phospho-D-glycerate. Reaction R00024.
Step 2: 3-Phospho-D-glycerate <=> 3-Phospho-D-glyceroyl phosphate. ATP + 3-Phospho-D-glycerate <=> ADP + 3-Phospho-D-glyceroyl phosphate (R01512, EC 2.7.2.3). Catalysed by phosphoglycerate kinase: RGQ13_13475.
Step 3: 3-Phospho-D-glyceroyl phosphate <=> D-Glyceraldehyde 3-phosphate. D-Glyceraldehyde 3-phosphate + Orthophosphate + NAD+ <=> 3-Phospho-D-glyceroyl phosphate + NADH + H+ (R01061, EC 1.2.1.12). Catalysed by glyceraldehyde 3-phosphate dehydrogenase (phosphorylating): gap (RGQ13_10015), RGQ13_10030.
Step 4: D-Glyceraldehyde 3-phosphate <=> Glycerone phosphate (R01015, EC 5.3.1.1). Catalysed by triosephosphate isomerase (TIM): tpiA (RGQ13_12335).
Step 5: D-Glyceraldehyde 3-phosphate + Glycerone phosphate <=> D-Fructose 1,6-bisphosphate. D-Fructose 1,6-bisphosphate <=> Glycerone phosphate + D-Glyceraldehyde 3-phosphate (R01068, EC 4.1.2.13). Catalysed by fructose-bisphosphate aldolase, class II: fba (RGQ13_13480).
Step 6: D-Fructose 1,6-bisphosphate <=> D-Fructose 6-phosphate. D-Fructose 1,6-bisphosphate + H2O <=> D-Fructose 6-phosphate + Orthophosphate (R00762, EC 3.1.3.11). Catalysed by fructose-1,6-bisphosphatase I: RGQ13_16380.
Step 7: D-Fructose 6-phosphate + D-Glyceraldehyde 3-phosphate <=> D-Erythrose 4-phosphate + D-Xylulose 5-phosphate. Reaction R01067 (tkt), as in step 8 of module M00004.
Step 8: D-Erythrose 4-phosphate + Glycerone phosphate <=> Sedoheptulose 1,7-bisphosphate. Sedoheptulose 1,7-bisphosphate <=> Glycerone phosphate + D-Erythrose 4-phosphate (R01829, EC 4.1.2.13). Catalysed by fructose-bisphosphate aldolase, class II: fba.
Step 9: From the product of step 7: D-Erythrose 4-phosphate + D-Fructose 6-phosphate <=> Sedoheptulose 7-phosphate + D-Glyceraldehyde 3-phosphate. Reaction R08575 (tal), as in step 7 of module M00004.
Step 10: From the product of step 8: Sedoheptulose 1,7-bisphosphate <=> Sedoheptulose 7-phosphate. Reaction R01845.
Step 11: Sedoheptulose 7-phosphate + D-Glyceraldehyde 3-phosphate <=> D-Ribose 5-phosphate + D-Xylulose 5-phosphate. Reaction R01641 (tkt), as in step 6 of module M00004.
Step 12: D-Ribose 5-phosphate <=> D-Ribulose 5-phosphate. Reaction R01056 (rpiA), as in step 5 of module M00004.
Step 13: From the product of step 11: D-Xylulose 5-phosphate <=> D-Ribulose 5-phosphate. Reaction R01529 (rpe), as in step 4 of module M00004.
Step 14: D-Ribulose 5-phosphate <=> D-Ribulose 1,5-bisphosphate. ATP + D-Ribulose 5-phosphate <=> ADP + D-Ribulose 1,5-bisphosphate (R01523, EC 2.7.1.19). Catalysed by phosphoribulokinase: RGQ13_17165.

## Reductive citrate cycle (Arnon-Buchanan cycle) (module M00173, partly present)
Step 1: Acetyl-CoA <=> Pyruvate. 2 Reduced ferredoxin + Acetyl-CoA + CO2 + 2 H+ <=> 2 Oxidized ferredoxin + Pyruvate + CoA (R01196, EC 1.2.7.11). Catalysed by 2-oxoglutarate/2-oxoacid ferredoxin oxidoreductase subunit alpha: RGQ13_08995; 2-oxoglutarate/2-oxoacid ferredoxin oxidoreductase subunit beta: RGQ13_08990.
Step 2: Pyruvate <=> Phosphoenolpyruvate. ATP + Pyruvate + H2O <=> AMP + Phosphoenolpyruvate + Orthophosphate (R00199, EC 2.7.9.2). Catalysed by pyruvate, water dikinase: ppsA (RGQ13_10695).
Step 3: Phosphoenolpyruvate <=> Oxaloacetate. Reaction R00345.
Step 4: Oxaloacetate <=> (S)-Malate. Reaction R00342 (mdh), as in step 8 of module M00982.
Step 5: (S)-Malate <=> Fumarate. Reaction R01082 (RGQ13_12665), as in step 7 of module M00982.
Step 6: Fumarate <=> Succinate. Reaction R02164 (sdhA, RGQ13_11240, sdhC, sdhD), as in step 6 of module M00982.
Step 7: Succinate <=> Succinyl-CoA. ATP + Succinate + CoA <=> ADP + Orthophosphate + Succinyl-CoA (R00405, EC 6.2.1.5). Catalysed by succinyl-CoA synthetase alpha subunit: sucD (RGQ13_11215); succinyl-CoA synthetase beta subunit: sucC (RGQ13_11220).
Step 8: Succinyl-CoA <=> 2-Oxoglutarate. 2 Reduced ferredoxin + Succinyl-CoA + CO2 + 2 H+ <=> 2 Oxidized ferredoxin + 2-Oxoglutarate + CoA (R01197, EC 1.2.7.11, 1.2.7.3). Catalysed by 2-oxoglutarate/2-oxoacid ferredoxin oxidoreductase subunit alpha: RGQ13_08995; 2-oxoglutarate/2-oxoacid ferredoxin oxidoreductase subunit beta: RGQ13_08990.
Step 9: 2-Oxoglutarate <=> Isocitrate. Isocitrate + NADP+ <=> 2-Oxoglutarate + CO2 + NADPH + H+ (R00267, EC 1.1.1.42). Catalysed by isocitrate dehydrogenase: RGQ13_10625.
Step 10: Isocitrate <=> cis-Aconitate. Isocitrate <=> cis-Aconitate + H2O (R01900, EC 4.2.1.3). Catalysed by aconitate hydratase 2 / 2-methylisocitrate dehydratase: acnB.
Step 11: cis-Aconitate <=> Citrate. Citrate <=> cis-Aconitate + H2O (R01325, EC 4.2.1.3). Catalysed by aconitate hydratase 2 / 2-methylisocitrate dehydratase: acnB.
Step 12: Citrate <=> (3S)-Citryl-CoA. Reaction R01322.
Step 13: (3S)-Citryl-CoA <=> Oxaloacetate + Acetyl-CoA. Reaction R00354.

## Formaldehyde assimilation, serine pathway (module M00346, partly present)
Step 1: Glycine <=> L-Serine. 5,10-Methylenetetrahydrofolate + Glycine + H2O <=> Tetrahydrofolate + L-Serine (R00945, EC 2.1.2.1). Catalysed by glycine hydroxymethyltransferase: glyA (RGQ13_14890).
Step 2: L-Serine <=> Hydroxypyruvate. L-Serine + Glyoxylate <=> Hydroxypyruvate + Glycine (R00588, EC 2.6.1.45). Catalysed by alanine-glyoxylate transaminase / serine-glyoxylate transaminase / serine-pyruvate transaminase: RGQ13_01635.
Step 3: Hydroxypyruvate <=> D-Glycerate. D-Glycerate + NAD+ <=> Hydroxypyruvate + NADH + H+ (R01388, EC 1.1.1.29). Catalysed by glycerate dehydrogenase: RGQ13_04145.
Step 4: D-Glycerate <=> 2-Phospho-D-glycerate. D-Glycerate + ATP <=> 2-Phospho-D-glycerate + ADP (R08572, EC 2.7.1.165). Catalysed by glycerate 2-kinase: RGQ13_00940; glycerate 2-kinase: RGQ13_02170.
Step 5: 2-Phospho-D-glycerate <=> Phosphoenolpyruvate. 2-Phospho-D-glycerate <=> Phosphoenolpyruvate + H2O (R00658, EC 4.2.1.11). Catalysed by enolase 1/2/3: eno (RGQ13_15215).
Step 6: Phosphoenolpyruvate <=> Oxaloacetate. Reaction R00345.
Step 7: Oxaloacetate <=> (S)-Malate. Reaction R00342 (mdh), as in step 8 of module M00982.
Step 8: (S)-Malate <=> L-Malyl-CoA. Reaction R01256.
Step 9: L-Malyl-CoA <=> Glyoxylate. Reaction R00473.
Step 10: Glyoxylate <=> Glycine. Reaction R00588 (RGQ13_01635), as in step 2 of module M00346.

## Galacturonate degradation, bacteria, galacturonate => pyruvate + glyceraldehyde-3P (module M00631, partly present)
Step 1: D-Galacturonate <=> D-Tagaturonate (R01983, EC 5.3.1.12). Catalysed by glucuronate isomerase: uxaC (RGQ13_02190).
Step 2: D-Tagaturonate <=> D-Altronate. Reaction R02555.
Step 3: D-Altronate <=> 2-Dehydro-3-deoxy-D-gluconate. D-Altronate <=> 2-Dehydro-3-deoxy-D-gluconate + H2O (R01540, EC 4.2.1.7). Catalysed by altronate dehydratase large subunit: RGQ13_02030.
Step 4: 2-Dehydro-3-deoxy-D-gluconate <=> 2-Dehydro-3-deoxy-6-phospho-D-gluconate. ATP + 2-Dehydro-3-deoxy-D-gluconate <=> ADP + 2-Dehydro-3-deoxy-6-phospho-D-gluconate (R01541, EC 2.7.1.45). Catalysed by 2-dehydro-3-deoxygluconokinase: RGQ13_02185, RGQ13_02430.
Step 5: 2-Dehydro-3-deoxy-6-phospho-D-gluconate <=> Pyruvate + D-Glyceraldehyde 3-phosphate. Reaction R05605 (RGQ13_10010), as in step 4 of module M00008.

## Dimethylsulfoniopropionate (DMSP) degradation, demethylation pathway, DMSP => methanethiol (module M00990, partly present)
Step 1: S,S-Dimethyl-beta-propiothetin <=> 3-(Methylthio)propanoate. Reaction R10333.
Step 2: 3-(Methylthio)propanoate <=> 3-(Methylthio)propanoyl-CoA. ATP + 3-(Methylthio)propanoate + CoA <=> AMP + Diphosphate + 3-(Methylthio)propanoyl-CoA (R10820, EC 6.2.1.44). Catalysed by 3-(methylthio)propionyl---CoA ligase: RGQ13_00105.
Step 3: 3-(Methylthio)propanoyl-CoA <=> 3-(Methylthio)acryloyl-CoA. 3-(Methylthio)propanoyl-CoA + Acceptor <=> 3-(Methylthio)acryloyl-CoA + Reduced acceptor (R11130, EC 1.3.99.41). Catalysed by 3-(methylsulfanyl)propanoyl-CoA dehydrogenase: RGQ13_01485, RGQ13_03925, RGQ13_18125, RGQ13_18420.
Step 4: 3-(Methylthio)acryloyl-CoA <=> Methanethiol + Acetaldehyde. Reaction R10936.

## Further reactions
- Acetyl-CoA <=> Malonyl-CoA. ATP + Acetyl-CoA + HCO3- <=> ADP + Orthophosphate + Malonyl-CoA (R00742, EC 6.4.1.2). Catalysed by acetyl-CoA carboxylase, biotin carboxylase subunit: accC (RGQ13_17080); acetyl-CoA carboxylase carboxyl transferase subunit alpha: accA (RGQ13_06900); acetyl-CoA carboxylase carboxyl transferase subunit beta: accD (RGQ13_05765); acetyl-CoA carboxylase biotin carboxyl carrier protein: accB (RGQ13_17075).
- 3-Hydroxypropionyl-CoA <=> Propenoyl-CoA. 3-Hydroxypropionyl-CoA <=> Propenoyl-CoA + H2O (R03045, EC 4.2.1.17). Catalysed by 3-hydroxyacyl-CoA dehydrogenase / enoyl-CoA hydratase / 3-hydroxybutyryl-CoA epimerase: fadJ (RGQ13_14205); 3-hydroxyacyl-CoA dehydrogenase / enoyl-CoA hydratase / 3-hydroxybutyryl-CoA epimerase / enoyl-CoA isomerase: fadB (RGQ13_16445).
- (S)-Methylmalonyl-CoA <=> (R)-Methylmalonyl-CoA. (R)-Methylmalonyl-CoA <=> (S)-Methylmalonyl-CoA (R02765, EC 5.1.99.1). Catalysed by methylmalonyl-CoA/ethylmalonyl-CoA epimerase: RGQ13_18885.
- L-erythro-3-Methylmalyl-CoA <=> 2-Methylfumaryl-CoA. L-erythro-3-Methylmalyl-CoA <=> 2-Methylfumaryl-CoA + H2O (R05076, EC 4.2.1.148). Catalysed by 2-methylfumaryl-CoA hydratase: RGQ13_18675.
- Crotonoyl-CoA <=> (S)-3-Hydroxybutanoyl-CoA. (S)-3-Hydroxybutanoyl-CoA <=> Crotonoyl-CoA + H2O (R03026, EC 4.2.1.17). Catalysed by 3-hydroxyacyl-CoA dehydrogenase / enoyl-CoA hydratase / 3-hydroxybutyryl-CoA epimerase: fadJ; 3-hydroxyacyl-CoA dehydrogenase / enoyl-CoA hydratase / 3-hydroxybutyryl-CoA epimerase / enoyl-CoA isomerase: fadB.
- (S)-3-Hydroxybutanoyl-CoA <=> Acetoacetyl-CoA. (S)-3-Hydroxybutanoyl-CoA + NAD+ <=> Acetoacetyl-CoA + NADH + H+ (R01975, EC 1.1.1.35). Catalysed by 3-hydroxyacyl-CoA dehydrogenase / enoyl-CoA hydratase / 3-hydroxybutyryl-CoA epimerase: fadJ; 3-hydroxyacyl-CoA dehydrogenase / enoyl-CoA hydratase / 3-hydroxybutyryl-CoA epimerase / enoyl-CoA isomerase: fadB.
- Acetoacetyl-CoA <=> Acetyl-CoA. 2 Acetyl-CoA <=> CoA + Acetoacetyl-CoA (R00238, EC 2.3.1.16, 2.3.1.9). Catalysed by acetyl-CoA C-acetyltransferase: RGQ13_06095, RGQ13_12595; acetyl-CoA acyltransferase: fadI (RGQ13_14210), fadA (RGQ13_16440).
- 2-Hydroxymuconate semialdehyde <=> 2-Hydroxymuconate. 2-Hydroxymuconate semialdehyde + NAD+ + H2O <=> 2-Hydroxymuconate + NADH + H+ (R02762, EC 1.2.1.85). Catalysed by aminomuconate-semialdehyde/2-hydroxymuconate-6-semialdehyde dehydrogenase: RGQ13_14555.
- gamma-Oxalocrotonate <=> 2-Hydroxy-2,4-pentadienoate. gamma-Oxalocrotonate <=> 2-Hydroxy-2,4-pentadienoate + CO2 (R02602, EC 4.1.1.77). Catalysed by 2-oxo-3-hexenedioate decarboxylase: RGQ13_14535.
- 2-Hydroxy-2,4-pentadienoate <=> 4-Hydroxy-2-oxopentanoate. 2-Hydroxy-2,4-pentadienoate + H2O <=> 4-Hydroxy-2-oxopentanoate (R02601, EC 4.2.1.80). Catalysed by 2-keto-4-pentenoate hydratase: RGQ13_14550.
- 4-Hydroxy-2-oxopentanoate <=> Pyruvate + Acetaldehyde. Acetaldehyde + Pyruvate <=> 4-Hydroxy-2-oxopentanoate (R00750, EC 4.1.3.39). Catalysed by 4-hydroxy 2-oxovalerate aldolase: dmpG (RGQ13_14540).
- Acetaldehyde <=> Acetyl-CoA. Acetaldehyde + CoA + NAD+ <=> Acetyl-CoA + NADH + H+ (R00228, EC 1.2.1.10). Catalysed by acetaldehyde dehydrogenase: RGQ13_14545.
- 2-Hydroxy-5-methyl-cis,cis-muconic semialdehyde <=> 2-Hydroxy-5-methyl-cis,cis-muconate. 2-Hydroxy-5-methyl-cis,cis-muconic semialdehyde + NAD+ + H2O <=> 2-Hydroxy-5-methyl-cis,cis-muconate + NADH + H+ (R05353, EC 1.2.1.85). Catalysed by aminomuconate-semialdehyde/2-hydroxymuconate-6-semialdehyde dehydrogenase: RGQ13_14555.
- 2-Oxo-5-methyl-cis-muconate <=> 2-Hydroxy-cis-hex-2,4-dienoate. 2-Oxo-5-methyl-cis-muconate <=> 2-Hydroxy-cis-hex-2,4-dienoate + CO2 (R05374, EC 4.1.1.77). Catalysed by 2-oxo-3-hexenedioate decarboxylase: RGQ13_14535.
- (R)-3-Hydroxybutanoyl-CoA <=> Crotonoyl-CoA. (R)-3-Hydroxybutanoyl-CoA <=> Crotonoyl-CoA + H2O (R03027, EC 4.2.1.55). Catalysed by 3-hydroxybutyryl-CoA dehydratase: RGQ13_17705.
- (2S)-Ethylmalonyl-CoA <=> (2R)-Ethylmalonyl-CoA (R09979, EC 5.1.99.1). Catalysed by methylmalonyl-CoA/ethylmalonyl-CoA epimerase: RGQ13_18885.
- L-Malyl-CoA <=> (S)-Malate. L-Malyl-CoA + H2O <=> (S)-Malate + CoA (R10612, EC 3.1.2.30). Catalysed by (3S)-malyl-CoA thioesterase: RGQ13_18670.
- Oxaloacetate + Acetyl-CoA <=> Citrate. Citrate + CoA <=> Acetyl-CoA + H2O + Oxaloacetate (R00351, EC 2.3.3.1, 2.3.3.5). Catalysed by citrate synthase: RGQ13_11260; 2-methylcitrate synthase: prpC.
- Isocitrate <=> Oxalosuccinate. Isocitrate + NADP+ <=> Oxalosuccinate + NADPH + H+ (R01899, EC 1.1.1.42). Catalysed by isocitrate dehydrogenase: RGQ13_10625.
- Oxalosuccinate <=> 2-Oxoglutarate. Oxalosuccinate <=> 2-Oxoglutarate + CO2 (R00268, EC 1.1.1.42). Catalysed by isocitrate dehydrogenase: RGQ13_10625.
- 2-Oxoglutarate <=> L-Glutamate. L-Glutamate + NADP+ + H2O <=> 2-Oxoglutarate + Ammonia + NADPH + H+ (R00248, EC 1.4.1.13). Catalysed by glutamate synthase (NADPH) large chain: gltB (RGQ13_16235); glutamate synthase (NADPH) small chain: RGQ13_16240.
- 5-Aminopentanoate <=> 5-Oxopentanoate. 5-Aminopentanoate + 2-Oxoglutarate <=> 5-Oxopentanoate + L-Glutamate (R02274, EC 2.6.1.48). Catalysed by 4-aminobutyrate aminotransferase / (S)-3-amino-2-methylpropionate transaminase / 5-aminovalerate transaminase: gabT (RGQ13_18360).
- 5-Oxopentanoate <=> Glutarate. 5-Oxopentanoate + NAD+ + H2O <=> Glutarate + NADH + H+ (R02401, EC 1.2.1.20). Catalysed by succinate-semialdehyde dehydrogenase / glutarate-semialdehyde dehydrogenase: RGQ13_18365.
- Glutaryl-CoA <=> Crotonoyl-CoA. Glutaryl-CoA + Electron-transferring flavoprotein <=> Crotonoyl-CoA + Reduced electron-transferring flavoprotein + CO2 (R02488, EC 1.3.8.6). Catalysed by glutaryl-CoA dehydrogenase: RGQ13_04360, RGQ13_19230.
- L-Lysine <=> D-Lysine (R00460, EC 5.1.1.10). Catalysed by amino-acid racemase: RGQ13_05245.
- Phenylacetic acid <=> Phenylacetyl-CoA. ATP + Phenylacetic acid + CoA <=> AMP + Diphosphate + Phenylacetyl-CoA (R02539, EC 6.2.1.30). Catalysed by phenylacetate-CoA ligase: RGQ13_18745.
- Phenylacetyl-CoA <=> 2-(1,2-Epoxy-1,2-dihydrophenyl)acetyl-CoA. Phenylacetyl-CoA + Oxygen + NADPH + H+ <=> 2-(1,2-Epoxy-1,2-dihydrophenyl)acetyl-CoA + H2O + NADP+ (R09838, EC 1.14.13.149). Catalysed by ring-1,2-phenylacetyl-CoA epoxidase subunit PaaA: RGQ13_06255.
- 5-Carboxy-2-pentenoyl-CoA <=> (3S)-3-Hydroxyadipyl-CoA. 5-Carboxy-2-pentenoyl-CoA + H2O <=> (3S)-3-Hydroxyadipyl-CoA (R06942, EC 4.2.1.17). Catalysed by 3-hydroxyacyl-CoA dehydrogenase / enoyl-CoA hydratase / 3-hydroxybutyryl-CoA epimerase: fadJ; 3-hydroxyacyl-CoA dehydrogenase / enoyl-CoA hydratase / 3-hydroxybutyryl-CoA epimerase / enoyl-CoA isomerase: fadB.
- (3S)-3-Hydroxyadipyl-CoA <=> 3-Oxoadipyl-CoA. (3S)-3-Hydroxyadipyl-CoA + NAD+ <=> 3-Oxoadipyl-CoA + NADH + H+ (R06941, EC 1.1.1.157, 1.1.1.35). Catalysed by 3-hydroxybutyryl-CoA dehydrogenase: RGQ13_08545; 3-hydroxyacyl-CoA dehydrogenase / enoyl-CoA hydratase / 3-hydroxybutyryl-CoA epimerase: fadJ; 3-hydroxyacyl-CoA dehydrogenase / enoyl-CoA hydratase / 3-hydroxybutyryl-CoA epimerase / enoyl-CoA isomerase: fadB.
- 3-Oxoadipyl-CoA <=> Succinyl-CoA. Succinyl-CoA + Acetyl-CoA <=> CoA + 3-Oxoadipyl-CoA (R00829, EC 2.3.1.16). Catalysed by acetyl-CoA acyltransferase: fadI, fadA.
- Acetate <=> Acetyl-CoA. ATP + Acetate + CoA <=> AMP + Diphosphate + Acetyl-CoA (R00235, EC 6.2.1.1). Catalysed by acetyl-CoA synthetase: acs (RGQ13_14780), acs (RGQ13_19705).
- Formate + Tetrahydrofolate <=> 10-Formyltetrahydrofolate. Tetrahydrofolate + Formate + ATP <=> ADP + Orthophosphate + 10-Formyltetrahydrofolate (R00943, EC 6.3.4.3). Catalysed by formate--tetrahydrofolate ligase: RGQ13_03650.
- 10-Formyltetrahydrofolate <=> 5,10-Methenyltetrahydrofolate. 5,10-Methenyltetrahydrofolate + H2O <=> 10-Formyltetrahydrofolate + H+ (R01655, EC 3.5.4.9). Catalysed by methylenetetrahydrofolate dehydrogenase (NADP+) / methenyltetrahydrofolate cyclohydrolase: folD (RGQ13_04030), folD (RGQ13_05835).
- 5,10-Methenyltetrahydrofolate <=> 5,10-Methylenetetrahydrofolate. 5,10-Methylenetetrahydrofolate + NADP+ <=> 5,10-Methenyltetrahydrofolate + NADPH (R01220, EC 1.5.1.5). Catalysed by methylenetetrahydrofolate dehydrogenase (NADP+) / methenyltetrahydrofolate cyclohydrolase: folD.
- 5,10-Methylenetetrahydrofolate <=> 5-Methyltetrahydrofolate. 5-Methyltetrahydrofolate + NAD+ <=> 5,10-Methylenetetrahydrofolate + NADH + H+ (R07168, EC 1.5.1.54). Catalysed by methylenetetrahydrofolate reductase (NADH): metF (RGQ13_18630).
- Maleamate <=> Maleic acid. Maleic acid + Ammonia <=> Maleamate + H2O (R03540, EC 3.5.1.107). Catalysed by maleamate amidohydrolase: RGQ13_19225.
- Maleic acid <=> Fumarate (R01087, EC 5.2.1.1). Catalysed by maleate isomerase: RGQ13_18995, RGQ13_19045.
- (2R)-3-Sulfolactate <=> 3-Sulfopyruvate. (2R)-3-Sulfolactate + NAD+ <=> 3-Sulfopyruvate + NADH + H+ (R07136, EC 1.1.1.37). Catalysed by malate dehydrogenase: mdh.
- L-Aspartate <=> 4-Phospho-L-aspartate. ATP + L-Aspartate <=> ADP + 4-Phospho-L-aspartate (R00480, EC 2.7.2.4). Catalysed by aspartate kinase: lysC (RGQ13_08840), RGQ13_15050; bifunctional aspartokinase / homoserine dehydrogenase 1: thrA (RGQ13_04100); bifunctional aspartokinase / homoserine dehydrogenase 2: metL (RGQ13_18635).
- 4-Phospho-L-aspartate <=> L-Aspartate 4-semialdehyde. L-Aspartate 4-semialdehyde + Orthophosphate + NADP+ <=> 4-Phospho-L-aspartate + NADPH + H+ (R02291, EC 1.2.1.11). Catalysed by aspartate-semialdehyde dehydrogenase: RGQ13_05750.
- 2-Hydroxycyclohexane-1-carbonyl-CoA <=> 2-Oxocyclohexane-1-carbonyl-CoA. 2-Hydroxycyclohexane-1-carbonyl-CoA + NAD+ <=> 2-Oxocyclohexane-1-carbonyl-CoA + NADH + H+ (R05582, EC 1.1.1.-). Catalysed by 2-hydroxycyclohexanecarboxyl-CoA dehydrogenase: RGQ13_18725.
- 3-Oxopropanoate <=> Acetyl-CoA. 3-Oxopropanoate + CoA + NAD+ <=> Acetyl-CoA + CO2 + NADH + H+ (R00705, EC 1.2.1.18, 1.2.1.27). Catalysed by malonate-semialdehyde dehydrogenase (acetylating) / methylmalonate-semialdehyde dehydrogenase: RGQ13_04035, RGQ13_18095.
- 3-Oxopropanoate <=> Acetyl-CoA. 3-Oxopropanoate + CoA + NADP+ <=> Acetyl-CoA + CO2 + NADPH + H+ (R00706, EC 1.2.1.18). Catalysed by malonate-semialdehyde dehydrogenase (acetylating) / methylmalonate-semialdehyde dehydrogenase: RGQ13_04035, RGQ13_18095.
